AGORA2 Cutibacterium acnes HL005PA4: Urea cycle
Organism: Cutibacterium acnes HL005PA4
9 reactions and 10 genes.

- Acetyl-CoA + L-glutamate → N-acetyl-L-glutamate(2-) + CoA + H+ in the cytosol. N-acetylglutamate synthase (EC 2.3.1.1), encoded by 765099.3.1844_19.peg. MetaNetX MNXR30582.
- N(2)-acetyl-L-ornithine + H2O ⇌ Acetate + Ornithine in the cytosol. Acetylornithine deacetylase, reversible (EC 3.5.1.14, 3.5.1.16), encoded by 765099.3.1846_8.peg. MetaNetX MNXR30607.
- L-arginine + Glycine ⇌ guanidinoacetic acid + Ornithine in the cytosol. Glycine Amidinotransferase, Cytosolic (EC 2.1.4.1), encoded by HMPREF9597_RS06765 or WP_002520051.1. MetaNetX MNXR100312.
- Carbamoyl phosphate + Ornithine ⇌ L-citrulline + H+ + phosphate in the cytosol. ornithine carbamoyltransferase (EC 2.1.3.3), encoded by 765099.3.1754_21.peg. MetaNetX MNXR51003.
- H+ + Ornithine → CO2 + Putrescine in the cytosol. Ornithine Decarboxylase (EC 4.1.1.17), encoded by WP_002516817.1 or HMPREF9597_RS06080. Rhea 22967; KEGG R00670; MetaNetX MNXR102209.
- S-Adenosylmethioninamine + Putrescine → 5-Methylthioadenosine + H+ + Spermidine in the cytosol. Spermidine Synthase (EC 2.5.1.16), encoded by WP_002519472.1. KEGG R01920; MetaNetX MNXR95860.
- 2-acetamido-5-oxopentanoate + NADP+ + phosphate ⇌ N-acetyl-L-gamma-glutamyl phosphate(3-) + H+ + NADPH in the cytosol. N-acetyl-g-glutamyl-phosphate reductase (EC 1.2.1.38), encoded by 765099.3.1845_5.peg. MetaNetX MNXR571.
- L-arginine + H2O → Ornithine + Urea in the cytosol. Arginase (EC 3.5.3.1), encoded by WP_002525482.1. Rhea 20572; KEGG R00551; MetaNetX MNXR95945.
- L-Glutamate 5-semialdehyde → 1-Pyrroline-5-carboxylate + H2O + H+ in the cytosol. L-Glutamate 5-Semialdehyde Dehydratase (Spontaneous), no gene assigned. Rhea 28237; KEGG R03314; MetaNetX MNXR99897.